AGORA 1.03 Roseburia intestinalis L1-82: Cell wall biosynthesis
Organism: Roseburia intestinalis L1-82
39 reactions and 30 genes.

reaction | equation | compartment | EC | gene rule | PMID
CDPGLYCGPT: CDP-glycerol polyglycerophosphate glycerophosphotransferase | N-Acetyl-beta-D-mannosaminyl-1,4-N-acetyl-D- glucosaminyldiphosphoundecaprenol + 45 CDPglycerol <=> 45 CMP + 45 H+ + Prenol-45n teichoic acid | cytosol | - | 536231.5.peg.1365 | -
TECAUE: Teichoic acid unsubstituted export | Peptidoglycan polymer (n-1 subunits) + Prenol-45n teichoic acid <=> glycerol teichoic acid (n=45), linked, unsubstituted + Undecaprenyl phosphate | cytosol | - | (536231.5.peg.1343 and 536231.5.peg.1344) or 536231.5.peg.1363 or (536231.5.peg.1391 and 536231.5.peg.1392) | -
PAPPT2: phospho-N-acetylmuramoyl-pentapeptide-transferase (gamma-glutamate) | UDP-N-acetylmuramoyl-L-alanyl-gamma-D-glutamyl-L-lysyl-D-alanyl-D-alanine + Undecaprenyl phosphate => Undecaprenyl-diphospho-N-acetylmuramoyl-L-alanyl-gamma-D-glutamyl-L-lysyl-D-alanyl-D-alanine + UMP | cytosol | 2.7.8.13 | 536231.5.peg.895 | -
UAGPT2: UDP-N-acetylglucosamine-N-acetylmuramyl-(pentapeptide)pyrophosphoryl-undecaprenol N-acetylglucosamine transferase | Undecaprenyl-diphospho-N-acetylmuramoyl-L-alanyl-gamma-D-glutamyl-L-lysyl-D-alanyl-D-alanine + UDP-N-acetyl-alpha-D-glucosamine(2-) => H+ + Undecaprenyl-diphospho-N-acetylmuramoyl-(N-acetylglucosamine)-L-alanyl-gamma-D-glutamyl-L-lysyl-D-alanyl-D-alanine + UDP | cytosol | 2.4.1.227 | 536231.5.peg.211 | -
GLNSP2: glutamine synthetase (uaaGgla) | ATP + Ammonium + Undecaprenyl-diphospho-N-acetylmuramoyl-(N-acetylglucosamine)-L-alanyl-gamma-D-glutamyl-L-lysyl-D-alanyl-D-alanine => ADP + H+ + phosphate + Undecaprenyl-diphospho-N-acetylmuramoyl-(N-acetylglucosamine)-L-alanyl-D-isoglutaminyl-L-lysyl-D-alanyl-D-alanine | cytosol | 6.3.1.2, 6.3.5.- | 536231.5.peg.1651 | -
PAPPT3: phospho-N-acetylmuramoyl-pentapeptide-transferase (meso-2,6-diaminopimelate) | Undecaprenyl phosphate + UDP-N-acetylmuramoyl-L-alanyl-D-glutamyl-meso-2,6-diaminopimeloyl-D-alanyl-D-alanine => Undecaprenyl-diphospho-N-acetylmuramoyl-L-alanyl-D-glutamyl-meso-2,6-diaminopimeloyl-D-alanyl-D-alanine + UMP | cytosol | 2.7.8.13 | 536231.5.peg.895 | -
UAGPT3: UDP-N-acetylglucosamine-N-acetylmuramyl-(pentapeptide)pyrophosphoryl-undecaprenol N-acetylglucosamine transferase | UDP-N-acetyl-alpha-D-glucosamine(2-) + Undecaprenyl-diphospho-N-acetylmuramoyl-L-alanyl-D-glutamyl-meso-2,6-diaminopimeloyl-D-alanyl-D-alanine => H+ + Undecaprenyl-diphospho-N-acetylmuramoyl-(N-acetylglucosamine)-L-ala-D-glu-meso-2,6-diaminopimeloyl-D-ala-D-ala + UDP | cytosol | 2.4.1.227 | 536231.5.peg.211 | -
GLNSP3: glutamine synthetase (uaagmda) | ATP + Ammonium + Undecaprenyl-diphospho-N-acetylmuramoyl-(N-acetylglucosamine)-L-ala-D-glu-meso-2,6-diaminopimeloyl-D-ala-D-ala => ADP + H+ + phosphate + Undecaprenyl-diphospho-N-acetylmuramoyl-(N-acetylglucosamine)-L-alanyl-D-glutaminyl-meso-2,6-diaminopimeloyl-D-alanyl-D-alanine | cytosol | 6.3.1.2 | 536231.5.peg.1651 | -
PEPGLY: Peptidoglycan subunit synthesis | Peptidoglycan polymer (n-1 subunits) + H+ + Undecaprenyl-diphospho-N-acetylmuramoyl-(N-acetylglucosamine)-L-ala-D-glu-meso-2,6-diaminopimeloyl-D-ala-D-ala => Peptidoglycan polymer (n subunits) + CO2 + Undecaprenyl diphosphate | cytosol | - | (536231.5.peg.1510 and 536231.5.peg.1511) or 536231.5.peg.69 | -
UDCPDP: undecaprenyl-diphosphatase | H2O + Undecaprenyl diphosphate => H+ + phosphate + Undecaprenyl phosphate | cytosol | - | 536231.5.peg.3739 or 536231.5.peg.852 | -
TECAAE: Teichoic acid D-alanine substituted export | Peptidoglycan polymer (n-1 subunits) + Prenol-45n teichoic acid-alanine substituted <=> glycerol teichoic acid (n=45), linked, D-ala substituted + Undecaprenyl phosphate | cytosol | - | (536231.5.peg.1343 and 536231.5.peg.1344) or 536231.5.peg.1363 or (536231.5.peg.1391 and 536231.5.peg.1392) | -
TECAGE: Teichoic acid glucose substituted export | Peptidoglycan polymer (n-1 subunits) + Prenol-45n teichoic acid-glucose substituted <=> glycerol teichoic acid (n=45), linked, glucose substituted + Undecaprenyl phosphate | cytosol | - | (536231.5.peg.1343 and 536231.5.peg.1344) or 536231.5.peg.1363 or (536231.5.peg.1391 and 536231.5.peg.1392) | -
G1PACT: glucosamine-1-phosphate N-acetyltransferase | Acetyl-CoA + D-Glucosamine 1-phosphate => N-Acetyl-D-glucosamine 1-phosphate + CoA + H+ | cytosol | 2.3.1.157, 2.3.1.4 | 536231.5.peg.1009 or 536231.5.peg.3226 | -
GLNSP1: glutamine synthetase (uaaAgld) | ATP + Ammonium + Undecaprenyl-diphospho-N-acetylmuramoyl-(N-acetylglucosamine)-L-alanyl-D-glutamyl-L-lysyl-D-alanyl-D-alanine => ADP + H+ + phosphate + Undecaprenyl-diphospho-N-acetylmuramoyl-(N-acetylglucosamine)-L-alanyl-D-glutaminyl-L-lysyl-D-alanyl-D-alanine | cytosol | 6.3.1.2 | 536231.5.peg.1651 | -
HDG3PACT: Hexadecanoyl(palmitoyl)-glycerol-3-phosphate O-acyltransferase | Glycerol 3-phosphate + fa6coa,Iso-C16:0 CoA Isohexadecanoyl-CoA <=> 1-hexadecanoyl-sn-glycerol 3-phosphate + CoA | cytosol | - | (536231.5.peg.1123 and 536231.5.peg.3052) or (536231.5.peg.3052 and 536231.5.peg.3505) | -
IHDUDPMG: isoheptadecanoyl-UDP-glucosyltransferase (monoglucosyl) | 1,2-Diisoheptadecanoyl-sn-glycerol + UDPglucose <=> H+ + Monoglucosyl-1,2 diisoheptadecanoylglycerol + UDP | cytosol | - | 536231.5.peg.1124 | -
IHDUDPG: isoheptadecanoyl-UDP-glucosyltransferase (diglucosyl) | Monoglucosyl-1,2 diisoheptadecanoylglycerol + UDPglucose <=> Diglucosyl-1,2 diisoheptadecanoylglycerol + H+ + UDP | cytosol | - | 536231.5.peg.1124 | -
IPDUDPMG: isopentadecanoyl-UDP-glucosyltransferase (monoglucosyl) | 1,2-Diisopentadecanoyl-sn-glycerol + UDPglucose <=> H+ + Monoglucosyl-1,2 diisopentadecanoylglycerol + UDP | cytosol | - | 536231.5.peg.1124 | -
IPDUDPG: isopentadecanoyl-UDP-glucosyltransferase (diglucosyl) | Monoglucosyl-1,2 diisopentadecanoylglycerol + UDPglucose <=> Diglucosyl-1,2 diisopentadecanoylglycerol + H+ + UDP | cytosol | - | 536231.5.peg.1124 | -
ITDUDPMG: isotetradecanoyl-UDP-glucosyltransferase (monoglucosyl) | 1,2-Diisotetradecanoyl-sn-glycerol + UDPglucose <=> H+ + Monoglucosyl-1,2 diisotetradecanoylglycerol + UDP | cytosol | - | 536231.5.peg.1124 | -
ITDUDPG: isotetradecanoyl-UDP-glucosyltransferase (diglucosyl) | Monoglucosyl-1,2 diisotetradecanoylglycerol + UDPglucose <=> Diglucosyl-1,2 diisotetradecanoylglycerol + H+ + UDP | cytosol | - | 536231.5.peg.1124 | -
IXDUDPMG: isohexadecanoyl-UDP-glucosyltransferase (monoglucosyl) | 1,2-Diisohexadecanoyl-sn-glycerol + UDPglucose <=> H+ + Monoglucosyl-1,2 diisohexadecanoylglycerol + UDP | cytosol | - | 536231.5.peg.1124 | -
IXDUDPG: isohexadecanoyl-UDP-glucosyltransferase (diglucosyl) | Monoglucosyl-1,2 diisohexadecanoylglycerol + UDPglucose <=> Diglucosyl-1,2 diisohexadecanoylglycerol + H+ + UDP | cytosol | - | 536231.5.peg.1124 | -
MUDPMGT: Myristoyl-UDP-glucosyltransferase monoglucosyl | 1,2-Diacyl-sn-glycerol (ditetradecanoyl, n-C14:0) + UDPglucose <=> H+ + Monoglucosyl-1,2 dimyristoylglycerol + UDP | cytosol | - | 536231.5.peg.1124 | -
MUDPDGT: Myristoyl-UDP-glucosyltransferase diglucosyl | Monoglucosyl-1,2 dimyristoylglycerol + UDPglucose <=> Diglucosyl-1,2 dimyristoylglycerol + H+ + UDP | cytosol | - | 536231.5.peg.1124 | -
PGAMT: phosphoglucosamine mutase | D-Glucosamine 1-phosphate <=> D-Glucosamine 6-phosphate | cytosol | 5.4.2.10 | 536231.5.peg.1399 | -
PUDPMGT: Palmitoyl-UDP-glucosyltransferase monoglucosyl | 1,2-Diacyl-sn-glycerol (dihexadecanoyl, n-C16:0) + UDPglucose <=> H+ + Monoglucosyl-1,2 dipalmitoylglycerol + UDP | cytosol | - | 536231.5.peg.1124 | -
PUDPDGT: Palmitoyl-UDP-glucosyltransferase diglucosyl | Monoglucosyl-1,2 dipalmitoylglycerol + UDPglucose <=> Diglucosyl-1,2 dipalmitoylglycerol + H+ + UDP | cytosol | - | 536231.5.peg.1124 | -
SGAT: Stearoyl-glycerol-3-phosphate O-acyltransferase | Glycerol 3-phosphate + Stearoyl-CoA (n-C18:0CoA) => 1-octadecanoyl-sn-glycerol 3-phosphate + CoA | cytosol | - | (536231.5.peg.1123 and 536231.5.peg.3052) or (536231.5.peg.3052 and 536231.5.peg.3505) | -
SUDPMGT: Stearoyl-UDP-glucosyltransferase monoglucosyl | 1,2-Diacyl-sn-glycerol (dioctadecanoyl, n-C18:0) + UDPglucose => H+ + Monoglucosyl-1,2 distearoylglycerol + UDP | cytosol | - | 536231.5.peg.1124 | -
SUDPDGT: Stearoyl-UDP-glucosyltransferase diglucosyl | Monoglucosyl-1,2 distearoylglycerol + UDPglucose => Diglucosyl-1,2 distearoylglycerol + H+ + UDP | cytosol | - | 536231.5.peg.1124 | -
TDG3PACT: Tetradecanoyl-CoA(myristoyl)-glycerol-3-phosphate O-acyltransferase | Glycerol 3-phosphate + Tetradecanoyl-CoA (n-C14:0CoA) <=> 1-tetradecanoyl-sn-glycerol 3-phosphate + CoA | cytosol | - | (536231.5.peg.1123 and 536231.5.peg.3052) or (536231.5.peg.3052 and 536231.5.peg.3505) | -
TDPDRE: DTDP-4-Dehydrorhamnose 3, 5-Epimerase | dTDP-4-dehydro-6-deoxy-alpha-D-glucose(2-) => dTDP-4-dehydro-6-deoxy-L-mannose(2-) | cytosol | 5.1.3.13 | 536231.5.peg.1393 or 536231.5.peg.593 | -
UAPGR: UDP-N-acetylenolpyruvoylglucosamine reductase | H+ + NADPH + UDP-N-acetyl-3-O-(1-carboxyvinyl)-D-glucosamine => NADP+ + UDP-N-acetylmuramate | cytosol | 1.3.1.98 | 536231.5.peg.93 | -
UAMAS: UDP-N-acetylmuramoyl-L-alanine synthetase | L-alanine + ATP + UDP-N-acetylmuramate => ADP + H+ + phosphate + UDP-N-acetylmuramoyl-L-alanine | cytosol | 6.3.2.8 | 536231.5.peg.1005 | -
UAMAGS: UDP-N-acetylmuramoyl-L-alanyl-D-glutamate synthetase | ATP + D-Glutamate + UDP-N-acetylmuramoyl-L-alanine => ADP + H+ + phosphate + UDP-N-acetylmuramoyl-L-alanyl-D-glutamate | cytosol | 6.3.2.9 | 536231.5.peg.523 and 536231.5.peg.894 | -
UAAGDS: UDP-N-acetylmuramoyl-L-alanyl-D-glutamyl-meso-2,6-diaminopimelate synthetase | meso-2,6-Diaminoheptanedioate + ATP + UDP-N-acetylmuramoyl-L-alanyl-D-glutamate => ADP + H+ + phosphate + UDP-N-acetylmuramoyl-L-alanyl-D-gamma-glutamyl-meso-2,6-diaminopimelate | cytosol | 6.3.2.13 | 536231.5.peg.2528 or 536231.5.peg.3580 | -
UGMDDS: UDP-N-acetylmuramoyl-L-alanyl-D-glutamyl-meso-2,6-diaminopimeloyl-D-alanyl-D-alanine synthetase | D-Alanyl-D-alanine + ATP + UDP-N-acetylmuramoyl-L-alanyl-D-gamma-glutamyl-meso-2,6-diaminopimelate => ADP + H+ + phosphate + UDP-N-acetylmuramoyl-L-alanyl-D-glutamyl-meso-2,6-diaminopimeloyl-D-alanyl-D-alanine | cytosol | 6.3.2.10 | 536231.5.peg.1115 | -
UDCPDPS: Undecaprenyl diphosphate synthase | Farnesyl diphosphate + 8 Isopentenyl diphosphate => 8 Diphosphate + Undecaprenyl diphosphate | cytosol | 2.5.1, 2.5.1.31, 2.5.1. | - | -